One subsystem of AGORA2 Klebsiella pneumoniae subsp pneumoniae KPNIH17, a genome-scale metabolic model of Klebsiella pneumoniae subsp pneumoniae KPNIH17, version 2.01: 13 reactions and 12 genes.
Reactions are grouped by the subsystem they have in other AGORA2 strains.

1. ATP:Pantothenate 4-Phosphotransferase, EC 2.7.1.33
   ATP + pantetheine <=> ADP + H+ + Pantetheine 4-phosphate  (cytoplasm)
   Genes: 1128951.3.5490_7.peg
   MetaNetX MNXR5843

2. Phosphopantetheine Adenylyltransferase (Ec 2.7.7.3)
   ATP + H+ + Pantetheine 4-phosphate => Dephospho-CoA + Diphosphate  (cytoplasm)
   Genes: 1128951.3.4502_15.peg
   MetaNetX MNXR4514

3. Dephospho Coenzyme A Kinase, EC 2.7.1.24
   ATP + Dephospho-CoA => ADP + CoA + H+  (cytoplasm)
   Genes: 1128951.3.1829_12.peg
   Rhea 18248; KEGG R00130; MetaNetX MNXR97762

4. 2 dehydropantoate formaldehyde lyase 3 methyl 2 oxobutanoate forming
   2-Dehydropantoate <=> 3-methyl-2-oxobutanoate + formaldehyde  (cytoplasm)
   Genes: KPNIH17_RS03530
   MetaNetX MNXR7147

5. 3-methyl-2-oxobutanoate hydroxymethyltransferase, EC 2.1.2.11
   3-methyl-2-oxobutanoate + H2O + 5,10-Methylenetetrahydrofolate => 2-Dehydropantoate + 5,6,7,8-Tetrahydrofolate  (cytoplasm)
   Genes: 1128951.3.4252.peg
   MetaNetX MNXR3626

6. 2-dehydropantoate 2-reductase, EC 1.1.1.169
   2-Dehydropantoate + H+ + NADPH => NADP+ + (R)-Pantoate  (cytoplasm)
   Genes: 1128951.3.1163.peg or 1128951.3.2530.peg

7. pantothenate synthase, EC 6.3.2.1
   beta-alanine + ATP + (R)-Pantoate => AMP + H+ + (R)-Pantothenate + Diphosphate  (cytoplasm)
   Genes: 1128951.3.4253.peg
   MetaNetX MNXR4088

8. Pantothenate Kinase, EC 2.7.1.33
   ATP + (R)-Pantothenate => D-4-Phosphopantothenate + ADP + H+  (cytoplasm)
   Genes: 1128951.3.5490_7.peg
   Rhea 16376; KEGG R03018; MetaNetX MNXR103050

9. Phosphopantothenate-Cysteine Ligase, EC 6.3.2.-, 6.3.2.5
   D-4-Phosphopantothenate + ATP + L-cysteine => N-((R)-4-Phosphopantothenoyl)-L-cysteine + AMP + H+ + Diphosphate  (cytoplasm)
   Genes: KPNIH17_RS05635
   Rhea 25159; KEGG R04230; MetaNetX MNXR103120

10. Phosphopantothenoylcysteine Decarboxylase, EC 4.1.1.36
   N-((R)-4-Phosphopantothenoyl)-L-cysteine + H+ => CO2 + Pantetheine 4-phosphate  (cytoplasm)
   Genes: 1128951.3.4497.peg
   Rhea 16796; KEGG R03269; MetaNetX MNXR103098

11. (R)-4-Phosphopantothenate:L-Cysteine Ligase Ec:6.3.2.5
   D-4-Phosphopantothenate + CTP + L-cysteine => N-((R)-4-Phosphopantothenoyl)-L-cysteine + CMP + H+ + Diphosphate  (cytoplasm)
   Genes: 1128951.3.4497.peg
   MetaNetX MNXR4400

12. acyl-carrier protein synthase, EC 2.7.8.7
   apoprotein + CoA => acyl carrier protein + H+ + adenosine 3,5-bismonophosphate(4-)  (cytoplasm)
   Genes: KPNIH17_RS06505
   MetaNetX MNXR81542

13. [acyl-carrier-protein] phosphodiesterase, EC 3.1.4.14
   acyl carrier protein + H2O => apoprotein + H+ + Pantetheine 4-phosphate  (cytoplasm)
   Genes: KPNIH17_RS21775
   MetaNetX MNXR81549

Genes: KPNIH17_RS03530, KPNIH17_RS06505, KPNIH17_RS21775, 1128951.3.1829_12.peg, 1128951.3.1163.peg, 1128951.3.2530.peg, 1128951.3.4252.peg, 1128951.3.4253.peg, 1128951.3.5490_7.peg, 1128951.3.4497.peg, KPNIH17_RS05635, 1128951.3.4502_15.peg

Subsystem: CoA synthesis